One subsystem of Path2Models BMID000000142181, a genome-scale metabolic model of Ilumatobacter coccineum YM16-304: 6 reactions and 10 genes.
The model assigns no subsystems; reactions are grouped by the KEGG pathway of their KEGG reaction, so a group may be only a fragment of its pathway. Arrows are two-way because the pipeline did not curate directions.

reaction | equation | compartment | EC | gene rule | PMID
ATP:(R)-glycerate 3-phosphotransferase | H(+) + 3-phospho-D-glycerate + ADP ⇌ D-glycerate + ATP | intracellular | 2.7.1.31 | YM304_04880 | -
acyl-CoA:1-acyl-sn-glycerol-3-phosphate 2-O-acyltransferase | a 1,2-diacylglycerol-3-phosphate + CoA ⇌ 1-acyl-sn-glycerol 3-phosphate + acyl-CoA | intracellular | 2.3.1.51 | YM304_09210 or YM304_19710 or YM304_20160 or YM304_31050 | -
acyl-CoA:sn-glycerol-3-phosphate 1-O-acyltransferase | CoA + 1-acyl-sn-glycerol 3-phosphate ⇌ acyl-CoA + sn-glycerol 3-phosphate(2-) | intracellular | 2.3.1.15 | YM304_18650 or YM304_35160 or YM304_37460 | -
ATP:glycerol 3-phosphotransferase | H(+) + sn-glycerol 3-phosphate(2-) + ADP ⇌ ATP + alditol | intracellular | 2.7.1.30 | YM304_19210 | -
sn-glycerol-3-phosphate phosphohydrolase | H2O + sn-glycerol 3-phosphate(2-) ⇌ alditol + phosphate | intracellular | 3.1.3.21 | YM304_19210 | -
Digalactosyl-diacylglycerol galactohydrolase | 3-[alpha-D-galactosyl-(1->6)-beta-D-galactosyl]-1,2-diacyl-sn-glycerol + H2O ⇌ D-galactopyranose + 1,2-diacyl-3-beta-D-galactosyl-sn-glycerol | intracellular | 3.2.1.22 | YM304_33870 | -

Subsystem: Glycerolipid metabolism